Staphylococcus_epidermidis (RamanLab/Metabolic-Modelling-of-the-ISS-Microbiome): Transport, Outer Membrane Porin
Organism: Staphylococcus epidermidis
3 reactions and 2 genes.
The model file names no subsystems; reactions are grouped by the subsystem or pathway that their identifiers have in BiGG, VMH, KEGG or MetaCyc, so a group may be only a fragment of its pathway.

1. Potassium uptake, EC 1.A.1.-.-
   K+ [extracellular space] <-> K+ [cytosol]
   Genes: SE0146 and SE2377
   MetaNetX MNXR100950

2. oxidized glutathione irreversible uniport
   Oxidized glutathione [extracellular space] -> Oxidized glutathione [cytosol]
   MetaNetX MNXR100443

3. chlorideion transport out via diffusion
   Cl- [extracellular space] -> Cl- [cytosol]
   MetaNetX MNXR96797